Fatty acid elongation in Lentilactobacillus parabuchneri
Subsystem of Lactobacillus parabuchneri strain IPLA 11122 (Tjmoutinho/Lactobacillus), a genome-scale metabolic model of Lentilactobacillus parabuchneri. It holds 13 reactions and 4 genes.
The model file names no subsystems; reactions are grouped by the subsystem or pathway that their identifiers have in BiGG, VMH, KEGG or MetaCyc, so a group may be only a fragment of its pathway.

1. (S)-3-Hydroxyhexadecanoyl-CoA:NAD+ oxidoreductase, EC 1.1.1.211, 1.1.1.35
   NAD + (S)-3-Hydroxyhexadecanoyl-CoA ⇌ NADH + H+ + 3-Oxopalmitoyl-CoA  (cytosol)
   Genes: (152331_._14_._peg_._1629 or 152331_._14_._peg_._266 or 152331_._14_._peg_._574) or (152331_._14_._peg_._1629 or 152331_._14_._peg_._266 or 152331_._14_._peg_._574)

2. myristoyl-CoA:acetylCoA C-myristoyltransferase, EC 2.3.1.155, 2.3.1.16
   Acetyl-CoA + Myristoyl-CoA ⇌ CoA + 3-Oxopalmitoyl-CoA  (cytosol)
   Genes: 152331_._14_._peg_._952

3. Hexanoyl-CoA:acetyl-CoA C-acyltransferase, EC 2.3.1.16
   Acetyl-CoA + Hexanoyl-CoA ⇌ CoA + 3-Oxooctanoyl-CoA  (cytosol)
   Genes: 152331_._14_._peg_._952

4. (S)-Hydroxyoctanoyl-CoA:NAD+ oxidoreductase, EC 1.1.1.211, 1.1.1.35
   NAD + (S)-Hydroxyoctanoyl-CoA ⇌ NADH + H+ + 3-Oxooctanoyl-CoA  (cytosol)
   Genes: (152331_._14_._peg_._1629 or 152331_._14_._peg_._266 or 152331_._14_._peg_._574) or (152331_._14_._peg_._1629 or 152331_._14_._peg_._266 or 152331_._14_._peg_._574)

5. (S)-3-Hydroxytetradecanoyl-CoA:NAD+ oxidoreductase, EC 1.1.1.211, 1.1.1.35
   NAD + (S)-3-Hydroxytetradecanoyl-CoA ⇌ NADH + H+ + 3-Oxotetradecanoyl-CoA  (cytosol)
   Genes: (152331_._14_._peg_._1629 or 152331_._14_._peg_._266 or 152331_._14_._peg_._574) or (152331_._14_._peg_._1629 or 152331_._14_._peg_._266 or 152331_._14_._peg_._574)

6. Lauroyl-CoA:acetyl-CoA C-acyltransferase, EC 2.3.1.16
   Acetyl-CoA + Lauroyl-CoA ⇌ CoA + 3-Oxotetradecanoyl-CoA  (cytosol)
   Genes: 152331_._14_._peg_._952

7. (S)-Hydroxydecanoyl-CoA:NAD+ oxidoreductase, EC 1.1.1.211, 1.1.1.35
   NAD + (S)-Hydroxydecanoyl-CoA ⇌ NADH + H+ + 3-Oxodecanoyl-CoA  (cytosol)
   Genes: (152331_._14_._peg_._1629 or 152331_._14_._peg_._266 or 152331_._14_._peg_._574) or (152331_._14_._peg_._1629 or 152331_._14_._peg_._266 or 152331_._14_._peg_._574)

8. Octanoyl-CoA:acetyl-CoA C-acyltransferase, EC 2.3.1.16
   Acetyl-CoA + Octanoyl-CoA ⇌ CoA + 3-Oxodecanoyl-CoA  (cytosol)
   Genes: 152331_._14_._peg_._952

9. Decanoyl-CoA:acetyl-CoA C-acyltransferase, EC 2.3.1.16
   Acetyl-CoA + Decanoyl-CoA ⇌ CoA + 3-Oxododecanoyl-CoA  (cytosol)
   Genes: 152331_._14_._peg_._952

10. (S)-3-Hydroxydodecanoyl-CoA:NAD+ oxidoreductase, EC 1.1.1.211, 1.1.1.35
   NAD + (S)-3-Hydroxydodecanoyl-CoA ⇌ NADH + H+ + 3-Oxododecanoyl-CoA  (cytosol)
   Genes: (152331_._14_._peg_._1629 or 152331_._14_._peg_._266 or 152331_._14_._peg_._574) or (152331_._14_._peg_._1629 or 152331_._14_._peg_._266 or 152331_._14_._peg_._574)

11. (3S)-3-Hydroxyacyl-CoA:NAD+ oxidoreductase, EC 1.1.1.-, 1.1.1.211, 1.1.1.35
   NAD + (S)-3-Hydroxyacyl-CoA ⇌ NADH + H+ + 3-Oxoacyl-CoA  (cytosol)
   Genes: 152331_._14_._peg_._1629 or 152331_._14_._peg_._266 or 152331_._14_._peg_._574

12. (S)-Hydroxyhexanoyl-CoA:NAD+ oxidoreductase, EC 1.1.1.211, 1.1.1.35
   NAD + (S)-Hydroxyhexanoyl-CoA ⇌ NADH + H+ + 3-Oxohexanoyl-CoA  (cytosol)
   Genes: (152331_._14_._peg_._1629 or 152331_._14_._peg_._266 or 152331_._14_._peg_._574) or (152331_._14_._peg_._1629 or 152331_._14_._peg_._266 or 152331_._14_._peg_._574)

13. butanoyl-CoA:acetyl-CoA C-butanoyltransferase, EC 2.3.1.16, 2.3.1.9
   Acetyl-CoA + Butyryl-CoA ⇌ CoA + 3-Oxohexanoyl-CoA  (cytosol)
   Genes: 152331_._14_._peg_._952 or 152331_._14_._peg_._952